# De Novo Triacylglycerol Biosynthesis TG(16:1(9Z)/18:3(9Z,12Z,15Z)/22:2(13Z,16Z)) (SMP0089632, PW090652)

Organism: Rattus norvegicus
Category: Metabolic

## Summary
A triglyceride (TG, triacylglycerol, TAG, or triacylglyceride) is an ester derived from glycerol and three fatty acids. Triglycerides are the main constituents of body fat in humans and other animals, as well as vegetable fat. They are also present in the blood to enable the bidirectional transference of adipose fat and blood glucose from the liver, and are a major component of human skin oils (Wikipedia). De novo biosynthesis of triglycerides is also known as the phosphatidic acid pathway, and it is mainly associated with the liver and adipose tissue. All membrane-localized enzymes are coloured dark green in the image. First, dihydroxyacetone phosphate (or glycerone phosphate) from glycolysis is used by the cytosolic enzyme glycerol-3-phosphate dehydrogenase [NAD(+)] to synthesize sn-glycerol 3-phosphate. Second, the mitochondrial outer membrane enzyme glycerol-3-phosphate acyltransferase esterifies an acyl-group to the sn-1 position of sn-glycerol 3-phosphate to form 1-acyl-sn-glycerol 3-phosphate (lysophosphatidic acid or LPA). The next three steps are localized to the endoplasmic reticulum membrane. The enzyme 1-acyl-sn-glycerol-3-phosphate acyltransferase converts LPA into phosphatidic acid (1,2-diacyl-sn-glycerol 3-phosphate) by esterifying an acyl-group to the sn-2 position of the glycerol backbone. Next, magnesium-dependent phosphatidate phosphatase catalyzes the conversion of phosphatidic acid into diacylglycerol. Last, the enzyme diacylglycerol O-acyltransferase synthesizes triacylglycerol from diacylglycerol and a fatty acyl-CoA.

## Reactions and transport
1. NADH + Dihydroxyacetone phosphate + Hydrogen Ion => NAD + Glycerol 3-phosphate; enzyme: Glycerol-3-phosphate dehydrogenase [NAD(+)], cytoplasmic (Gpd1l)
2. Palmitoleyl-CoA + Glycerol 3-phosphate => Coenzyme A + LPA(16:1(9Z)/0:0); enzyme: Glycerol-3-phosphate acyltransferase 2, mitochondrial (Gpat2)
3. Transport: LPA(16:1(9Z)/0:0) [Mitochondrial Outer Membrane] => LPA(16:1(9Z)/0:0) [Endoplasmic Reticulum Membrane]
4. LPA(16:1(9Z)/0:0) + alpha-Linolenoyl-CoA => Coenzyme A + PA(16:1(9Z)/18:3(9Z,12Z,15Z)); enzyme: 1-acylglycerol-3-phosphate O-acyltransferase 1
5. Water + PA(16:1(9Z)/18:3(9Z,12Z,15Z)) => DG(16:1(9Z)/18:3(9Z,12Z,15Z)/0:0) + Phosphate; enzyme: Lipin 2
6. DG(16:1(9Z)/18:3(9Z,12Z,15Z)/0:0) + Docosadienoyl-CoA => Coenzyme A + TG(16:1(9Z)/18:3(9Z,12Z,15Z)/22:2(13Z,16Z)); enzyme: Diacylglycerol O-acyltransferase (Dgat1)

## Linked pathways
Glycolysis via Dihydroxyacetone phosphate

## Proteins
Glycerol-3-phosphate dehydrogenase [NAD(+)] (Gpd1l, D3ZAP9); Glycerol-3-phosphate acyltransferase 2, mitochondrial (Gpat2, D3ZI76); 1-acylglycerol-3-phosphate O-acyltransferase 1; Lipin 2; Diacylglycerol O-acyltransferase 1 (Dgat1, Q9ERM3)

## Metabolites
Coenzyme A; DG(16:1(9Z)/18:3(9Z,12Z,15Z)/0:0); Dihydroxyacetone phosphate; Docosadienoyl-CoA; Glycerol 3-phosphate; Hydrogen Ion; LPA(16:1(9Z)/0:0); NAD; NADH; PA(16:1(9Z)/18:3(9Z,12Z,15Z)); Palmitoleyl-CoA; Phosphate; TG(16:1(9Z)/18:3(9Z,12Z,15Z)/22:2(13Z,16Z)); Water; alpha-Linolenoyl-CoA